# Cardiolipin Biosynthesis CL(10:0/11:0/14:0/21:0) (SMP0175973, PW177665)

Organism: Homo sapiens
Category: Metabolic

## Description
Cardiolipin (CL) is an important component of the inner mitochondrial membrane where it constitutes about 20% of the total lipid composition. It is essential for the optimal function of numerous enzymes that are involved in mitochondrial energy metabolism (Wikipedia). Cardiolipin biosynthesis occurs mainly in the mitochondria, but there also exists an alternative synthesis route for CDP-diacylglycerol that takes place in the endoplasmic reticulum. This second route may supplement this pathway. All membrane-localized enzymes are coloured dark green in the image. First, dihydroxyacetone phosphate (or glycerone phosphate) from glycolysis is used by the cytosolic enzyme glycerol-3-phosphate dehydrogenase [NAD(+)] to synthesize sn-glycerol 3-phosphate. Second, the mitochondrial outer membrane enzyme glycerol-3-phosphate acyltransferase esterifies an acyl-group to the sn-1 position of sn-glycerol 3-phosphate to form 1-acyl-sn-glycerol 3-phosphate (lysophosphatidic acid or LPA). Third, the enzyme 1-acyl-sn-glycerol-3-phosphate acyltransferase converts LPA into phosphatidic acid (PA or 1,2-diacyl-sn-glycerol 3-phosphate) by esterifying an acyl-group to the sn-2 position of the glycerol backbone. PA is then transferred to the inner mitochondrial membrane to continue cardiolipin synthesis. Fourth, magnesium-dependent phosphatidate cytidylyltransferase catalyzes the conversion of PA into CDP-diacylglycerol. Fifth, CDP-diacylglycerol--glycerol-3-phosphate 3-phosphatidyltransferase synthesizes phosphatidylglycerophosphate (PGP). Sixth, phosphatidylglycerophosphatase and protein-tyrosine phosphatase dephosphorylates PGP to form phosphatidylglycerol (PG). Last, cardiolipin synthase catalyzes the synthesis of cardiolipin by transferring a phosphatidyl group from a second CDP-diacylglycerol to PG. It requires a divalent metal cation cofactor.

## Reactions among these elements
1. Dihydroxyacetone phosphate + NADH => Glycerol 3-phosphate + NAD; catalysed by Glycerol-3-phosphate dehydrogenase [NAD(+)], cytoplasmic (GPD1)
2. Decanoyl-CoA + Glycerol 3-phosphate => Coenzyme A + LysoPA(10:0/0:0); catalysed by Glycerol-3-phosphate acyltransferase (GPAM), glycerol-3-phosphate acyltransferase

## Proteins
Glycerol-3-phosphate dehydrogenase [NAD(+)], cytoplasmic (GPD1, P21695); 1-Acyl-sn-glycerol-3-phosphate acyltransferase epsilon (AGPAT5, Q9NUQ2); Phosphatidate cytidylyltransferase 2 (CDS2, O95674); CDP-diacylglycerol--glycerol-3-phosphate 3-phosphatidyltransferase, mitochondrial (PGS1, Q32NB8); Phosphatidylglycerophosphatase and protein-tyrosine phosphatase 1 (PTPMT1, Q8WUK0); Glycerol-3-phosphate acyltransferase

## Genes in the diagram
GPAM

## Metabolites
Coenzyme A; Cytidine monophosphate; Cytidine triphosphate; Decanoyl-CoA; Dihydroxyacetone phosphate; Glycerol 3-phosphate; Hydrogen Ion; LysoPA(10:0/0:0); NAD; NADH; PG(16:0/16:0); Phosphate; Pyrophosphate; Undecanoyl-CoA; Water

## References
PMID 16678169, PMID 21173190, PMID 22409430, PMID 18238778, PMID 16460752, PMID 24549054, PMID 7772607, PMID 14702039, PMID 17974005